# Cardiolipin Biosynthesis CL(11:0/i-21:0/22:0/23:0) (SMP0188863)

Organism: Homo sapiens
Category: Metabolite Pathway / Metabolic

## Description
Cardiolipin (CL) is an important component of the inner mitochondrial membrane where it constitutes about 20% of the total lipid composition. It is essential for the optimal function of numerous enzymes that are involved in mitochondrial energy metabolism (Wikipedia). Cardiolipin biosynthesis occurs mainly in the mitochondria, but there also exists an alternative synthesis route for CDP-diacylglycerol that takes place in the endoplasmic reticulum. This second route may supplement this pathway. All membrane-localized enzymes are coloured dark green in the image. First, dihydroxyacetone phosphate (or glycerone phosphate) from glycolysis is used by the cytosolic enzyme glycerol-3-phosphate dehydrogenase [NAD(+)] to synthesize sn-glycerol 3-phosphate. Second, the mitochondrial outer membrane enzyme glycerol-3-phosphate acyltransferase esterifies an acyl-group to the sn-1 position of sn-glycerol 3-phosphate to form 1-acyl-sn-glycerol 3-phosphate (lysophosphatidic acid or LPA). Third, the enzyme 1-acyl-sn-glycerol-3-phosphate acyltransferase converts LPA into phosphatidic acid (PA or 1,2-diacyl-sn-glycerol 3-phosphate) by esterifying an acyl-group to the sn-2 position of the glycerol backbone. PA is then transferred to the inner mitochondrial membrane to continue cardiolipin synthesis. Fourth, magnesium-dependent phosphatidate cytidylyltransferase catalyzes the conversion of PA into CDP-diacylglycerol. Fifth, CDP-diacylglycerol--glycerol-3-phosphate 3-phosphatidyltransferase synthesizes phosphatidylglycerophosphate (PGP). Sixth, phosphatidylglycerophosphatase and protein-tyrosine phosphatase dephosphorylates PGP to form phosphatidylglycerol (PG). Last, cardiolipin synthase catalyzes the synthesis of cardiolipin by transferring a phosphatidyl group from a second CDP-diacylglycerol to PG. It requires a divalent metal cation cofactor.

## References
PMID 16678169, PMID 21173190, PMID 22409430, PMID 18238778, PMID 16460752, PMID 24549054, PMID 7772607, PMID 14702039, PMID 17974005